One subsystem of 76123.5 (emmamglass/PATHGENN), a genome-scale metabolic model of Hoylesella enoeca: 20 reactions and 16 genes.
The model file names no subsystems; reactions are grouped by the subsystem or pathway that their identifiers have in BiGG, VMH, KEGG or MetaCyc, so a group may be only a fragment of its pathway.
Identifiers like mdv:C5Q96_00430 are KEGG genes, often of other species, which seem to stand in for this genome's matching genes.

reaction | equation | compartment | EC | gene rule | PMID
Tyrosine Transaminase | L-Tyrosine + 2-Oxoglutarate ⇌ p-hydroxyphenylpyruvate + L-Glutamate | cytosol | 2.6.1.1, 2.6.1.5, 2.6.1.57 | mdv:C5Q96_00430 or peo:AS203_04045 or peo:AS203_02370 or peo:AS203_10930 | -
R08774 | 2-Polyprenyl-6-methoxy-1,4-benzoquinone + S-Adenosyl-L-methionine ⇌ 2-Polyprenyl-3-methyl-6-methoxy-1,4-benzoquinone + S-Adenosyl-homocysteine + H+ | cytosol | 2.1.1.201 | peo:AS203_05245 | -
S-Adenosyl-L-Methione:Demethylmenaquinone Methyltransferase | 2dmmq7 + S-Adenosyl-L-methionine ⇌ mql7 + S-Adenosyl-homocysteine + H+ | cytosol | 2.1.1.163 | peo:AS203_05245 | -
S-adenosyl-L-methione:demethylmenaquinol methyltransferase | Demethylmenaquinol + S-Adenosyl-L-methionine ⇌ Menaquinol + S-Adenosyl-homocysteine + H+ | cytosol | 2.1.1.163 | peo:AS203_05245 | -
R05614 | 2-Octaprenyl-3-methyl-5-hydroxy-6-methoxy-1,4-benzoquinone + S-Adenosyl-L-methionine ⇌ Ubiquinone-8 + S-Adenosyl-homocysteine + 3 H+ | cytosol | 2.1.1.64 | peo:AS203_03010 or aqa:D1815_04455 | -
S-Adenosyl-L-Methionine:3-(All-Trans-Octaprenyl)Benzene-1,2-Diol 2-O-Methyltransferase | 2-Octaprenyl-6-hydroxyphenol + S-Adenosyl-L-methionine ⇌ 2-Octaprenyl-6-methoxyphenol + S-Adenosyl-homocysteine + H+ | cytosol | 2.1.1.222 | peo:AS203_03010 or aqa:D1815_04455 | -
S-Adenosyl-L-Methionine:3-Polyprenylcatechol 1-O-Methyltransferase; | 3-Polyprenylcatechol + S-Adenosyl-L-methionine ⇌ 2-Polyprenyl-6-methoxyphenol + S-Adenosyl-homocysteine + H+ | cytosol | 2.1.1.-, 2.1.1.222 | peo:AS203_03010 or aqa:D1815_04455 | -
R08781 | 2-Polyprenyl-3-methyl-5-hydroxy-6-methoxy-1,4-benzoquinone + S-Adenosyl-L-methionine ⇌ S-Adenosyl-homocysteine + Q | cytosol | 2.1.1.114, 2.1.1.64 | peo:AS203_03010 or aqa:D1815_04455 | -
Nadh:Menaquinone Oxidoreductase | NADH + H+ + mql7 ⇌ NAD + Menaquinol | cytosol | 1.6.5.2 | dml:Dmul_08400 | -
rxn03397_c | 2-Octaprenyl-6-methoxy-1,4-benzoquinone + S-Adenosyl-L-methionine → 2-Octaprenyl-3-methyl-6-methoxy-1,4-benzoquinone + S-Adenosyl-homocysteine + H+ | cytosol | 2.1.1.201 | peo:AS203_05245 | -
(1R,6R)-6-hydroxy-2-succinylcyclohexa-2,4-diene-1-carboxylate hydrolyase (2-succinylbenzoate-forming) | SHCHC → Succinylbenzoate + H2O | cytosol | 4.2.1.113 | pfus:ADJ77_01170 | -
O-Succinylbenzoate:CoA ligase (AMP-forming) | Succinylbenzoate + ATP + CoA → Succinylbenzoyl-CoA + PPi + AMP + H+ | cytosol | 6.2.1.26 | peo:AS203_07040 | -
Naphthoate Synthase | Succinylbenzoyl-CoA + H+ ⇌ 1,4-Dihydroxy-2-naphthoyl-CoA + H2O | cytosol | 4.1.3.36 | peo:AS203_07050 | -
1,4-dihydroxy-2-naphthoyl-CoA hydrolase | H2O + 1,4-Dihydroxy-2-naphthoyl-CoA → 1-4-Dihydroxy-2-naphthoate + CoA + H+ | cytosol | 3.1.2.28 | peo:AS203_07065 | -
rxn04673 | Phytyl diphosphate + 1-4-Dihydroxy-2-naphthoate → Demethylphylloquinone + CO2 + PPi + 2 H+ | cytosol | 2.5.1.- | peo:AS203_09335 | -
rxn04674 | Demethylphylloquinone + S-Adenosyl-L-methionine → Vitamin K1 + S-Adenosyl-homocysteine + H+ | cytosol | 2.1.1.163 | peo:AS203_05245 | -
4-Hydroxybenzoyl-CoA hydrolase | 4-Hydroxybenzoyl-CoA + H2O → 4-Hydroxybenzoate + CoA + H+ | cytosol | 3.1.2.23 | mlq:ASQ50_20260 | -
chorismate pyruvate-lyase (4-hydroxybenzoate-forming) | Pyruvate + 4-Hydroxybenzoate → Chorismate | cytosol | 4.1.3.40 | - | -
Menf | Chorismate ⇌ Isochorismate | cytosol | 5.4.4.2, 5.4.99.6 | peo:AS203_07060 | -
Sephchc Synthase | 2-Oxoglutarate + H+ + Isochorismate → 2-Succinyl-5-enolpyruvyl-6-hydroxy-3-cyclohexene-1-carboxylate + CO2 | cytosol | 2.2.1.9 | peo:AS203_07055 | -

Genes: peo:AS203_07060, mdv:C5Q96_00430, peo:AS203_04045, peo:AS203_02370, peo:AS203_10930, peo:AS203_05245, peo:AS203_07050, peo:AS203_07055, dml:Dmul_08400, peo:AS203_07065, pfus:ADJ77_01170, mlq:ASQ50_20260, peo:AS203_07040, peo:AS203_09335, peo:AS203_03010, aqa:D1815_04455

Subsystem: Ubiquinone and other terpenoid-quinone biosynthesis